modelKMX_PHO (edkerk/pcSecYeastSpecies): Transport (part 15 of 101)
Organism: an organism or community that the file does not name
21476 reactions and 269 genes.
The model file names no subsystems; reactions are grouped by the subsystem or pathway that their identifiers have in BiGG, VMH, KEGG or MetaCyc, so a group may be only a fragment of its pathway.

- H2O[endoplasmic reticulum] + GTP [endoplasmic reticulum] + KLMA_30601 [endoplasmic reticulum] → H+[endoplasmic reticulum] + GDP [endoplasmic reticulum] + phosphate [endoplasmic reticulum] + KLMA_30601_COP_coated [endoplasmic reticulum]. KLMA_30601_COPII_TransM_ERGL1B_sec_Sec12p_Sar1p_Sec23p_Sec24p_Bet1p_Bos1p_complex Pre budding complex forming for soluble proteins, no gene assigned.
- KLMA_30601_COP_coated [endoplasmic reticulum] → KLMA 30601 COP coated [cytoplasm]. KLMA_30601_COPII_common_ERGLA_Sec12p_Sar1p_Sec23p_Sec24p_Erv29p COPII formation, no gene assigned.
- H2O [cytoplasm] + GTP [cytoplasm] + KLMA 30601 COP coated [cytoplasm] → H+ [cytoplasm] + phosphate [cytoplasm] + GDP [cytoplasm] + KLMA_30601[Golgi] [Golgi]. KLMA_30601_COPII_common_ERGLA_Ypt1p_Uso1p_bug1p_Bet3p_Bet5p_Trs20p_Trs23p_Trs31p_Trs33p COPII fusion, no gene assigned.
- 17 H2O[endoplasmic reticulum] + 17 ATP [endoplasmic reticulum] + KLMA_30607 [endoplasmic reticulum] → 17 H+[endoplasmic reticulum] + 17 phosphate [endoplasmic reticulum] + 17 ADP [endoplasmic reticulum] + KLMA_30607_misf [endoplasmic reticulum]. KLMA 30607 ERAD misfold sec Kar2p complex, no gene assigned.
- 170 H2O[endoplasmic reticulum] + 170 ATP [endoplasmic reticulum] + KLMA_30607_misf2 [endoplasmic reticulum] → 170 H+[endoplasmic reticulum] + 170 phosphate [endoplasmic reticulum] + 170 ADP [endoplasmic reticulum] + KLMA_30607_misfolding_acc [endoplasmic reticulum]. KLMA 30607 cycle accumulation sec acc kar2p complex, no gene assigned.
- H2O[endoplasmic reticulum] + GTP [endoplasmic reticulum] + KLMA_30607 [endoplasmic reticulum] → H+[endoplasmic reticulum] + GDP [endoplasmic reticulum] + phosphate [endoplasmic reticulum] + KLMA_30607_COP_coated [endoplasmic reticulum]. KLMA_30607_COPII_TransM_ERGL1B_sec_Sec12p_Sar1p_Sec23p_Sec24p_Bet1p_Bos1p_complex Pre budding complex forming for soluble proteins, no gene assigned.
- KLMA_30607_COP_coated [endoplasmic reticulum] → KLMA 30607 COP coated [cytoplasm]. KLMA_30607_COPII_common_ERGLA_Sec12p_Sar1p_Sec23p_Sec24p_Erv29p COPII formation, no gene assigned.
- H2O [cytoplasm] + GTP [cytoplasm] + KLMA 30607 COP coated [cytoplasm] → H+ [cytoplasm] + phosphate [cytoplasm] + GDP [cytoplasm] + KLMA_30607[Golgi] [Golgi]. KLMA_30607_COPII_common_ERGLA_Ypt1p_Uso1p_bug1p_Bet3p_Bet5p_Trs20p_Trs23p_Trs31p_Trs33p COPII fusion, no gene assigned.
- 2 H2O[endoplasmic reticulum] + KLMA_30617_G3M9 [endoplasmic reticulum] → 2 D-glucose[endoplasmic reticulum] + KLMA_30617_G2M9 [endoplasmic reticulum]. KLMA_30617_ERNG_FLI_NG_Cwh41p_complex ER Glycan trimming I, no gene assigned.
- 2 H2O[endoplasmic reticulum] + KLMA_30617_G2M9 [endoplasmic reticulum] → 2 D-glucose[endoplasmic reticulum] + KLMA_30617_G1M9 [endoplasmic reticulum]. KLMA_30617_ERNG_FLII_NG_Rot2p_complex ER Glycan trimming II, no gene assigned.
- 2 H2O[endoplasmic reticulum] + KLMA_30617_G1M9 [endoplasmic reticulum] → 2 D-glucose[endoplasmic reticulum] + KLMA_30617_M9 [endoplasmic reticulum]. KLMA_30617_ERNG_FLIII_NG_Rot2p_complex ER Glycan trimming III, no gene assigned.
- 2 H2O[endoplasmic reticulum] + KLMA_30617_M9 [endoplasmic reticulum] → 2 D-mannose [endoplasmic reticulum] + KLMA_30617_M8 [endoplasmic reticulum]. KLMA_30617_ERNG_FLIV_NG_Mns1p_complex ER demanosylation I, no gene assigned.
- H2O[endoplasmic reticulum] + GTP [endoplasmic reticulum] + KLMA_30617_M8 [endoplasmic reticulum] → H+[endoplasmic reticulum] + GDP [endoplasmic reticulum] + phosphate [endoplasmic reticulum] + KLMA_30617_M8_COP_coated [endoplasmic reticulum]. KLMA_30617_M8_COPII_TransM_ERGL1B_sec_Sec12p_Sar1p_Sec23p_Sec24p_Bet1p_Bos1p_complex Pre budding complex forming for soluble proteins, no gene assigned.
- KLMA_30617_M8_COP_coated [endoplasmic reticulum] → KLMA 30617 M8 COP coated [cytoplasm]. KLMA_30617_M8_COPII_common_ERGLA_Sec12p_Sar1p_Sec23p_Sec24p_Erv29p COPII formation, no gene assigned.
- H2O [cytoplasm] + GTP [cytoplasm] + KLMA 30617 M8 COP coated [cytoplasm] → H+ [cytoplasm] + phosphate [cytoplasm] + GDP [cytoplasm] + KLMA 30617 M8[Golgi] [Golgi]. KLMA_30617_M8_COPII_common_ERGLA_Ypt1p_Uso1p_bug1p_Bet3p_Bet5p_Trs20p_Trs23p_Trs31p_Trs33p COPII fusion, no gene assigned.
- 10 H2O[endoplasmic reticulum] + 10 ATP [endoplasmic reticulum] + KLMA_30617_M9 [endoplasmic reticulum] → 10 H+[endoplasmic reticulum] + 10 phosphate [endoplasmic reticulum] + 10 ADP [endoplasmic reticulum] + KLMA_30617_M9_misf [endoplasmic reticulum]. KLMA 30617 M9 ERAD misfold sec Kar2p complex, no gene assigned.
- 6-O-2-O-alpha-D-mannosyl-(1-2)-{alpha-D-mannosyl-2-O-((2-aminoethyl)phosphoryl)-(1-2)-alpha-D-mannosyl-(1-6)-2-O-((2-aminoethyl)phosphoryl)-alpha-D-mannosyl-(1-4)-alpha-D-glucosaminyl}-O-inositol-P-ceramide C (C26) [endoplasmic reticulum] + KLMA_80337 [endoplasmic reticulum] → H2O[endoplasmic reticulum] + KLMA_80337_GPI_G6 [endoplasmic reticulum]. KLMA_80337_GPI_GPI transfer using sugar and lipid dispatched from misfolded GPI protein_GPIR_complex, no gene assigned.
- 2 H2O[endoplasmic reticulum] + 2 ATP [endoplasmic reticulum] + KLMA_80337_GPI_G6 [endoplasmic reticulum] → 2 H+[endoplasmic reticulum] + 2 phosphate [endoplasmic reticulum] + 2 ADP [endoplasmic reticulum] + KLMA_80337_GPI_G6_misf [endoplasmic reticulum]. KLMA 80337 GPI G6 ERAD misfold sec Kar2p complex, no gene assigned.
- H2O[endoplasmic reticulum] + GTP [endoplasmic reticulum] + KLMA_80337_GPI_G6 [endoplasmic reticulum] → H+[endoplasmic reticulum] + GDP [endoplasmic reticulum] + phosphate [endoplasmic reticulum] + KLMA_80337_GPI_G6_GPI_G1_COP [endoplasmic reticulum]. KLMA_80337_GPI_G6_COPII_GPI_ERGL1C_sec_Sec12p_Sar1p_Sec23p_Sec24p_Emp24p_Erp1p_Erp2p_Erv25p_Bos1p_Bet1p_complex Pre budding complex forming for GPI-anchored proteins, no gene assigned.
- KLMA_80337_GPI_G6_GPI_G1_COP [endoplasmic reticulum] → KLMA 80337 GPI G6 GPI G2 COP [cytoplasm]. KLMA_80337_GPI_G6_COPII_GPI_ERGLB_Sec13p_Sec31p_Sec16p_Sed4p_Sec5p_Sec17p COPII formation, no gene assigned.
- H2O [cytoplasm] + GTP [cytoplasm] + KLMA 80337 GPI G6 GPI G2 COP [cytoplasm] → H+ [cytoplasm] + phosphate [cytoplasm] + GDP [cytoplasm] + KLMA 80337 GPI G6[Golgi] [Golgi]. KLMA_80337_GPI_G6_COPII_GPI_ERGLB_Ypt1p_Uso1p_bug1p_Bet3p_Bet5p_Trs20p_Trs23p_Trs31p_Trs33p COPII fusion, no gene assigned.
- 2 H2O[endoplasmic reticulum] + KLMA_30617_M9_misf_G1 [endoplasmic reticulum] → 2 D-mannose [endoplasmic reticulum] + KLMA_30617_M9_misf_G2 [endoplasmic reticulum]. KLMA_30617_M9_ER demanosylation_s_ERAD3A_sec_Mns1p_complex, no gene assigned.
- 2 H2O[endoplasmic reticulum] + KLMA_30617_M9_misf_G2 [endoplasmic reticulum] → 2 D-mannose [endoplasmic reticulum] + KLMA_30617_M9_misf_G3 [endoplasmic reticulum]. KLMA_30617_M9_ERNG_FL_NG_Htm1p_Pdi1P complex ER demanosylation, no gene assigned.
- 100 H2O[endoplasmic reticulum] + 100 ATP [endoplasmic reticulum] + KLMA_30617_M9_misf2 [endoplasmic reticulum] → 100 H+[endoplasmic reticulum] + 100 phosphate [endoplasmic reticulum] + 100 ADP [endoplasmic reticulum] + KLMA_30617_M9_misfolding_acc [endoplasmic reticulum]. KLMA 30617 M9 cycle accumulation sec acc kar2p complex, no gene assigned.
- 14 H2O[endoplasmic reticulum] + 14 ATP [endoplasmic reticulum] + KLMA_30728 [endoplasmic reticulum] → 14 H+[endoplasmic reticulum] + 14 phosphate [endoplasmic reticulum] + 14 ADP [endoplasmic reticulum] + KLMA_30728_misf [endoplasmic reticulum]. KLMA 30728 ERAD misfold sec Kar2p complex, no gene assigned.
- 140 H2O[endoplasmic reticulum] + 140 ATP [endoplasmic reticulum] + KLMA_30728_misf2 [endoplasmic reticulum] → 140 H+[endoplasmic reticulum] + 140 phosphate [endoplasmic reticulum] + 140 ADP [endoplasmic reticulum] + KLMA_30728_misfolding_acc [endoplasmic reticulum]. KLMA 30728 cycle accumulation sec acc kar2p complex, no gene assigned.
- H2O[endoplasmic reticulum] + GTP [endoplasmic reticulum] + KLMA_30728 [endoplasmic reticulum] → H+[endoplasmic reticulum] + GDP [endoplasmic reticulum] + phosphate [endoplasmic reticulum] + KLMA_30728_COP_coated [endoplasmic reticulum]. KLMA_30728_COPII_TransM_ERGL1B_sec_Sec12p_Sar1p_Sec23p_Sec24p_Bet1p_Bos1p_complex Pre budding complex forming for soluble proteins, no gene assigned.
- KLMA_30728_COP_coated [endoplasmic reticulum] → KLMA 30728 COP coated [cytoplasm]. KLMA_30728_COPII_common_ERGLA_Sec12p_Sar1p_Sec23p_Sec24p_Erv29p COPII formation, no gene assigned.
- H2O [cytoplasm] + GTP [cytoplasm] + KLMA 30728 COP coated [cytoplasm] → H+ [cytoplasm] + phosphate [cytoplasm] + GDP [cytoplasm] + KLMA_30728[Golgi] [Golgi]. KLMA_30728_COPII_common_ERGLA_Ypt1p_Uso1p_bug1p_Bet3p_Bet5p_Trs20p_Trs23p_Trs31p_Trs33p COPII fusion, no gene assigned.
- H2O[endoplasmic reticulum] + KLMA_40003_GPI_G2 [endoplasmic reticulum] → oleate [endoplasmic reticulum] + KLMA_40003_GPI_G3 [endoplasmic reticulum]. KLMA_40003_GPI_removal of the unsaturated acyl chain at the sn-2 position of diacylglycerol to form lyso-GPI_Per1p, no gene assigned.
- hexacosanoyl-CoA [endoplasmic reticulum] + KLMA_40003_GPI_G3 [endoplasmic reticulum] → H+[endoplasmic reticulum] + coenzyme A[endoplasmic reticulum] + KLMA_40003_GPI_G4 [endoplasmic reticulum]. KLMA_40003_GPI_C26 saturated acyl chain is transferred to the sn-2 position_Gup1p, no gene assigned.
- ceramide-3(C26) [endoplasmic reticulum] + KLMA_40003_GPI_G4 [endoplasmic reticulum] → 1,2-diacyl-sn-glycerol[endoplasmic reticulum] + KLMA_40003_GPI_G5 [endoplasmic reticulum]. KLMA_40003_GPI_the lipid moiety is further changed to ceramide consisting of PHS with a hydroxy-C26 fatty acid_Cwh43p_Gpi7p_Mcd4p_complex, no gene assigned.
- H2O[endoplasmic reticulum] + KLMA_40003_GPI_G5 [endoplasmic reticulum] → O-phosphoethanolamine [endoplasmic reticulum] + KLMA_40003_GPI_G6 [endoplasmic reticulum]. KLMA_40003_GPI_removes a PEtN on the second mannose_Ted1p, no gene assigned.
- 11 H2O[endoplasmic reticulum] + KLMA_40003_GPI_G6_OG_M1_M9_misf_G1 [endoplasmic reticulum] → 11 D-mannose [endoplasmic reticulum] + KLMA_40003_GPI_G6_OG_M1_M9_misf_G2 [endoplasmic reticulum]. KLMA_40003_GPI_G6_OG_M1_M9_ER demanosylation_s_ERAD3A_sec_Mns1p_complex, no gene assigned.
- 11 H2O[endoplasmic reticulum] + KLMA_40003_GPI_G6_OG_M1_M9_misf_G2 [endoplasmic reticulum] → 11 D-mannose [endoplasmic reticulum] + KLMA_40003_GPI_G6_OG_M1_M9_misf_G3 [endoplasmic reticulum]. KLMA_40003_GPI_G6_OG_M1_M9_ERNG_FL_NG_Htm1p_Pdi1P complex ER demanosylation, no gene assigned.
- H2O[endoplasmic reticulum] + KLMA_40003_GPI_G6_OG_M1_M9_misf_G3 [endoplasmic reticulum] → 6-O-2-O-alpha-D-mannosyl-(1-2)-{alpha-D-mannosyl-2-O-((2-aminoethyl)phosphoryl)-(1-2)-alpha-D-mannosyl-(1-6)-2-O-((2-aminoethyl)phosphoryl)-alpha-D-mannosyl-(1-4)-alpha-D-glucosaminyl}-O-inositol-P-ceramide C (C26) [endoplasmic reticulum] + KLMA_40003_GPI_G6_OG_M1_M9_misf_G4 [endoplasmic reticulum]. KLMA 40003 GPI G6 OG M1 M9 GPImisfoldII, no gene assigned.
- 6-O-2-O-alpha-D-mannosyl-(1-2)-{alpha-D-mannosyl-2-O-((2-aminoethyl)phosphoryl)-(1-2)-alpha-D-mannosyl-(1-6)-2-O-((2-aminoethyl)phosphoryl)-alpha-D-mannosyl-(1-4)-alpha-D-glucosaminyl}-O-inositol-P-ceramide C (C26) [endoplasmic reticulum] + KLMA_50394 [endoplasmic reticulum] → H2O[endoplasmic reticulum] + KLMA_50394_GPI_G6 [endoplasmic reticulum]. KLMA_50394_GPI_GPI transfer using sugar and lipid dispatched from misfolded GPI protein_GPIR_complex, no gene assigned.
- Glucose(3)Mannose(9)GlucoseNAc(2)-PP-dolichol [endoplasmic reticulum] + KLMA_50394_GPI_G6 [endoplasmic reticulum] → dolichyl phosphate[endoplasmic reticulum] + KLMA_50394_GPI_G6_G3M9 [endoplasmic reticulum]. KLMA_50394_GPI_G6_ERNG_NG_OSTC_complex ER N-glycosylation, no gene assigned.
- H2O[endoplasmic reticulum] + KLMA_50394_GPI_G6_G3M9 [endoplasmic reticulum] → D-glucose[endoplasmic reticulum] + KLMA_50394_GPI_G6_G2M9 [endoplasmic reticulum]. KLMA_50394_GPI_G6_ERNG_FLI_NG_Cwh41p_complex ER Glycan trimming I, no gene assigned.
- H2O[endoplasmic reticulum] + KLMA_50394_GPI_G6_G2M9 [endoplasmic reticulum] → D-glucose[endoplasmic reticulum] + KLMA_50394_GPI_G6_G1M9 [endoplasmic reticulum]. KLMA_50394_GPI_G6_ERNG_FLII_NG_Rot2p_complex ER Glycan trimming II, no gene assigned.
- H2O[endoplasmic reticulum] + KLMA_50394_GPI_G6_G1M9 [endoplasmic reticulum] → D-glucose[endoplasmic reticulum] + KLMA_50394_GPI_G6_M9 [endoplasmic reticulum]. KLMA_50394_GPI_G6_ERNG_FLIII_NG_Rot2p_complex ER Glycan trimming III, no gene assigned.
- H2O[endoplasmic reticulum] + KLMA_50394_GPI_G6_M9 [endoplasmic reticulum] → D-mannose [endoplasmic reticulum] + KLMA_50394_GPI_G6_M8 [endoplasmic reticulum]. KLMA_50394_GPI_G6_ERNG_FLIV_NG_Mns1p_complex ER demanosylation I, no gene assigned.
- H2O[endoplasmic reticulum] + GTP [endoplasmic reticulum] + KLMA_50394_GPI_G6_M8 [endoplasmic reticulum] → H+[endoplasmic reticulum] + GDP [endoplasmic reticulum] + phosphate [endoplasmic reticulum] + KLMA_50394_GPI_G6_M8_GPI_G1_COP [endoplasmic reticulum]. KLMA_50394_GPI_G6_M8_COPII_GPI_ERGL1C_sec_Sec12p_Sar1p_Sec23p_Sec24p_Emp24p_Erp1p_Erp2p_Erv25p_Bos1p_Bet1p_complex Pre budding complex forming for GPI-anchored proteins, no gene assigned.
- KLMA_50394_GPI_G6_M8_GPI_G1_COP [endoplasmic reticulum] → KLMA 50394 GPI G6 M8 GPI G2 COP [cytoplasm]. KLMA_50394_GPI_G6_M8_COPII_GPI_ERGLB_Sec13p_Sec31p_Sec16p_Sed4p_Sec5p_Sec17p COPII formation, no gene assigned.
- H2O [cytoplasm] + GTP [cytoplasm] + KLMA 50394 GPI G6 M8 GPI G2 COP [cytoplasm] → H+ [cytoplasm] + phosphate [cytoplasm] + GDP [cytoplasm] + KLMA 50394 GPI G6 M8[Golgi] [Golgi]. KLMA_50394_GPI_G6_M8_COPII_GPI_ERGLB_Ypt1p_Uso1p_bug1p_Bet3p_Bet5p_Trs20p_Trs23p_Trs31p_Trs33p COPII fusion, no gene assigned.
- 4 H2O[endoplasmic reticulum] + 4 ATP [endoplasmic reticulum] + KLMA_50394_GPI_G6_M9 [endoplasmic reticulum] → 4 H+[endoplasmic reticulum] + 4 phosphate [endoplasmic reticulum] + 4 ADP [endoplasmic reticulum] + KLMA_50394_GPI_G6_M9_misf [endoplasmic reticulum]. KLMA 50394 GPI G6 M9 ERAD misfold sec Kar2p complex, no gene assigned.
- 120 H2O[endoplasmic reticulum] + 120 ATP [endoplasmic reticulum] + KLMA_40003_GPI_G6_OG_M1_M9_misf2 [endoplasmic reticulum] → 120 H+[endoplasmic reticulum] + 120 phosphate [endoplasmic reticulum] + 120 ADP [endoplasmic reticulum] + KLMA_40003_GPI_G6_OG_M1_M9_misfolding_acc [endoplasmic reticulum]. KLMA 40003 GPI G6 OG M1 M9 cycle accumulation sec acc kar2p complex, no gene assigned.
- 13 H2O[endoplasmic reticulum] + 13 ATP [endoplasmic reticulum] + KLMA_40006 [endoplasmic reticulum] → 13 H+[endoplasmic reticulum] + 13 phosphate [endoplasmic reticulum] + 13 ADP [endoplasmic reticulum] + KLMA_40006_misf [endoplasmic reticulum]. KLMA 40006 ERAD misfold sec Kar2p complex, no gene assigned.
- 130 H2O[endoplasmic reticulum] + 130 ATP [endoplasmic reticulum] + KLMA_40006_misf2 [endoplasmic reticulum] → 130 H+[endoplasmic reticulum] + 130 phosphate [endoplasmic reticulum] + 130 ADP [endoplasmic reticulum] + KLMA_40006_misfolding_acc [endoplasmic reticulum]. KLMA 40006 cycle accumulation sec acc kar2p complex, no gene assigned.
- H2O[endoplasmic reticulum] + GTP [endoplasmic reticulum] + KLMA_40006 [endoplasmic reticulum] → H+[endoplasmic reticulum] + GDP [endoplasmic reticulum] + phosphate [endoplasmic reticulum] + KLMA_40006_COP_coated [endoplasmic reticulum]. KLMA_40006_COPII_TransM_ERGL1B_sec_Sec12p_Sar1p_Sec23p_Sec24p_Bet1p_Bos1p_complex Pre budding complex forming for soluble proteins, no gene assigned.
- KLMA_40006_COP_coated [endoplasmic reticulum] → KLMA 40006 COP coated [cytoplasm]. KLMA_40006_COPII_common_ERGLA_Sec12p_Sar1p_Sec23p_Sec24p_Erv29p COPII formation, no gene assigned.
- H2O [cytoplasm] + GTP [cytoplasm] + KLMA 40006 COP coated [cytoplasm] → H+ [cytoplasm] + phosphate [cytoplasm] + GDP [cytoplasm] + KLMA_40006[Golgi] [Golgi]. KLMA_40006_COPII_common_ERGLA_Ypt1p_Uso1p_bug1p_Bet3p_Bet5p_Trs20p_Trs23p_Trs31p_Trs33p COPII fusion, no gene assigned.
- 2 H2O[endoplasmic reticulum] + KLMA_40009_G3M9 [endoplasmic reticulum] → 2 D-glucose[endoplasmic reticulum] + KLMA_40009_G2M9 [endoplasmic reticulum]. KLMA_40009_ERNG_FLI_NG_Cwh41p_complex ER Glycan trimming I, no gene assigned.
- 2 H2O[endoplasmic reticulum] + KLMA_40009_G2M9 [endoplasmic reticulum] → 2 D-glucose[endoplasmic reticulum] + KLMA_40009_G1M9 [endoplasmic reticulum]. KLMA_40009_ERNG_FLII_NG_Rot2p_complex ER Glycan trimming II, no gene assigned.
- 2 H2O[endoplasmic reticulum] + KLMA_40009_G1M9 [endoplasmic reticulum] → 2 D-glucose[endoplasmic reticulum] + KLMA_40009_M9 [endoplasmic reticulum]. KLMA_40009_ERNG_FLIII_NG_Rot2p_complex ER Glycan trimming III, no gene assigned.
- 2 H2O[endoplasmic reticulum] + KLMA_40009_M9 [endoplasmic reticulum] → 2 D-mannose [endoplasmic reticulum] + KLMA_40009_M8 [endoplasmic reticulum]. KLMA_40009_ERNG_FLIV_NG_Mns1p_complex ER demanosylation I, no gene assigned.
- H2O[endoplasmic reticulum] + GTP [endoplasmic reticulum] + KLMA_40009_M8 [endoplasmic reticulum] → H+[endoplasmic reticulum] + GDP [endoplasmic reticulum] + phosphate [endoplasmic reticulum] + KLMA_40009_M8_COP_coated [endoplasmic reticulum]. KLMA_40009_M8_COPII_TransM_ERGL1B_sec_Sec12p_Sar1p_Sec23p_Sec24p_Bet1p_Bos1p_complex Pre budding complex forming for soluble proteins, no gene assigned.
- KLMA_40009_M8_COP_coated [endoplasmic reticulum] → KLMA 40009 M8 COP coated [cytoplasm]. KLMA_40009_M8_COPII_common_ERGLA_Sec12p_Sar1p_Sec23p_Sec24p_Erv29p COPII formation, no gene assigned.
- H2O [cytoplasm] + GTP [cytoplasm] + KLMA 40009 M8 COP coated [cytoplasm] → H+ [cytoplasm] + phosphate [cytoplasm] + GDP [cytoplasm] + KLMA 40009 M8[Golgi] [Golgi]. KLMA_40009_M8_COPII_common_ERGLA_Ypt1p_Uso1p_bug1p_Bet3p_Bet5p_Trs20p_Trs23p_Trs31p_Trs33p COPII fusion, no gene assigned.
- 17 H2O[endoplasmic reticulum] + 17 ATP [endoplasmic reticulum] + KLMA_40009_M9 [endoplasmic reticulum] → 17 H+[endoplasmic reticulum] + 17 phosphate [endoplasmic reticulum] + 17 ADP [endoplasmic reticulum] + KLMA_40009_M9_misf [endoplasmic reticulum]. KLMA 40009 M9 ERAD misfold sec Kar2p complex, no gene assigned.
- 2 H2O[endoplasmic reticulum] + KLMA_40009_M9_misf_G1 [endoplasmic reticulum] → 2 D-mannose [endoplasmic reticulum] + KLMA_40009_M9_misf_G2 [endoplasmic reticulum]. KLMA_40009_M9_ER demanosylation_s_ERAD3A_sec_Mns1p_complex, no gene assigned.
- 2 H2O[endoplasmic reticulum] + KLMA_40009_M9_misf_G2 [endoplasmic reticulum] → 2 D-mannose [endoplasmic reticulum] + KLMA_40009_M9_misf_G3 [endoplasmic reticulum]. KLMA_40009_M9_ERNG_FL_NG_Htm1p_Pdi1P complex ER demanosylation, no gene assigned.
- 170 H2O[endoplasmic reticulum] + 170 ATP [endoplasmic reticulum] + KLMA_40009_M9_misf2 [endoplasmic reticulum] → 170 H+[endoplasmic reticulum] + 170 phosphate [endoplasmic reticulum] + 170 ADP [endoplasmic reticulum] + KLMA_40009_M9_misfolding_acc [endoplasmic reticulum]. KLMA 40009 M9 cycle accumulation sec acc kar2p complex, no gene assigned.
- 6 H2O[endoplasmic reticulum] + KLMA_40019_G3M9 [endoplasmic reticulum] → 6 D-glucose[endoplasmic reticulum] + KLMA_40019_G2M9 [endoplasmic reticulum]. KLMA_40019_ERNG_FLI_NG_Cwh41p_complex ER Glycan trimming I, no gene assigned.
- 6 H2O[endoplasmic reticulum] + KLMA_40019_G2M9 [endoplasmic reticulum] → 6 D-glucose[endoplasmic reticulum] + KLMA_40019_G1M9 [endoplasmic reticulum]. KLMA_40019_ERNG_FLII_NG_Rot2p_complex ER Glycan trimming II, no gene assigned.
- 6 H2O[endoplasmic reticulum] + KLMA_40019_G1M9 [endoplasmic reticulum] → 6 D-glucose[endoplasmic reticulum] + KLMA_40019_M9 [endoplasmic reticulum]. KLMA_40019_ERNG_FLIII_NG_Rot2p_complex ER Glycan trimming III, no gene assigned.
- 6 H2O[endoplasmic reticulum] + KLMA_40019_M9 [endoplasmic reticulum] → 6 D-mannose [endoplasmic reticulum] + KLMA_40019_M8 [endoplasmic reticulum]. KLMA_40019_ERNG_FLIV_NG_Mns1p_complex ER demanosylation I, no gene assigned.
- H2O[endoplasmic reticulum] + GTP [endoplasmic reticulum] + KLMA_40019_M8 [endoplasmic reticulum] → H+[endoplasmic reticulum] + GDP [endoplasmic reticulum] + phosphate [endoplasmic reticulum] + KLMA_40019_M8_COP_coated [endoplasmic reticulum]. KLMA_40019_M8_COPII_TransM_ERGL1B_sec_Sec12p_Sar1p_Sec23p_Sec24p_Bet1p_Bos1p_complex Pre budding complex forming for soluble proteins, no gene assigned.
- KLMA_40019_M8_COP_coated [endoplasmic reticulum] → KLMA 40019 M8 COP coated [cytoplasm]. KLMA_40019_M8_COPII_common_ERGLA_Sec12p_Sar1p_Sec23p_Sec24p_Erv29p COPII formation, no gene assigned.
- H2O [cytoplasm] + GTP [cytoplasm] + KLMA 40019 M8 COP coated [cytoplasm] → H+ [cytoplasm] + phosphate [cytoplasm] + GDP [cytoplasm] + KLMA 40019 M8[Golgi] [Golgi]. KLMA_40019_M8_COPII_common_ERGLA_Ypt1p_Uso1p_bug1p_Bet3p_Bet5p_Trs20p_Trs23p_Trs31p_Trs33p COPII fusion, no gene assigned.
- 14 H2O[endoplasmic reticulum] + 14 ATP [endoplasmic reticulum] + KLMA_40019_M9 [endoplasmic reticulum] → 14 H+[endoplasmic reticulum] + 14 phosphate [endoplasmic reticulum] + 14 ADP [endoplasmic reticulum] + KLMA_40019_M9_misf [endoplasmic reticulum]. KLMA 40019 M9 ERAD misfold sec Kar2p complex, no gene assigned.
- 6 H2O[endoplasmic reticulum] + KLMA_40019_M9_misf_G1 [endoplasmic reticulum] → 6 D-mannose [endoplasmic reticulum] + KLMA_40019_M9_misf_G2 [endoplasmic reticulum]. KLMA_40019_M9_ER demanosylation_s_ERAD3A_sec_Mns1p_complex, no gene assigned.
- 6 H2O[endoplasmic reticulum] + KLMA_40019_M9_misf_G2 [endoplasmic reticulum] → 6 D-mannose [endoplasmic reticulum] + KLMA_40019_M9_misf_G3 [endoplasmic reticulum]. KLMA_40019_M9_ERNG_FL_NG_Htm1p_Pdi1P complex ER demanosylation, no gene assigned.
- 140 H2O[endoplasmic reticulum] + 140 ATP [endoplasmic reticulum] + KLMA_40019_M9_misf2 [endoplasmic reticulum] → 140 H+[endoplasmic reticulum] + 140 phosphate [endoplasmic reticulum] + 140 ADP [endoplasmic reticulum] + KLMA_40019_M9_misfolding_acc [endoplasmic reticulum]. KLMA 40019 M9 cycle accumulation sec acc kar2p complex, no gene assigned.
- H2O[endoplasmic reticulum] + KLMA_40070_GPI_G2 [endoplasmic reticulum] → oleate [endoplasmic reticulum] + KLMA_40070_GPI_G3 [endoplasmic reticulum]. KLMA_40070_GPI_removal of the unsaturated acyl chain at the sn-2 position of diacylglycerol to form lyso-GPI_Per1p, no gene assigned.
- hexacosanoyl-CoA [endoplasmic reticulum] + KLMA_40070_GPI_G3 [endoplasmic reticulum] → H+[endoplasmic reticulum] + coenzyme A[endoplasmic reticulum] + KLMA_40070_GPI_G4 [endoplasmic reticulum]. KLMA_40070_GPI_C26 saturated acyl chain is transferred to the sn-2 position_Gup1p, no gene assigned.
- ceramide-3(C26) [endoplasmic reticulum] + KLMA_40070_GPI_G4 [endoplasmic reticulum] → 1,2-diacyl-sn-glycerol[endoplasmic reticulum] + KLMA_40070_GPI_G5 [endoplasmic reticulum]. KLMA_40070_GPI_the lipid moiety is further changed to ceramide consisting of PHS with a hydroxy-C26 fatty acid_Cwh43p_Gpi7p_Mcd4p_complex, no gene assigned.
- H2O[endoplasmic reticulum] + KLMA_40070_GPI_G5 [endoplasmic reticulum] → O-phosphoethanolamine [endoplasmic reticulum] + KLMA_40070_GPI_G6 [endoplasmic reticulum]. KLMA_40070_GPI_removes a PEtN on the second mannose_Ted1p, no gene assigned.
- 4 H2O[endoplasmic reticulum] + KLMA_40070_GPI_G6_M9_misf_G1 [endoplasmic reticulum] → 4 D-mannose [endoplasmic reticulum] + KLMA_40070_GPI_G6_M9_misf_G2 [endoplasmic reticulum]. KLMA_40070_GPI_G6_M9_ER demanosylation_s_ERAD3A_sec_Mns1p_complex, no gene assigned.
- 4 H2O[endoplasmic reticulum] + KLMA_40070_GPI_G6_M9_misf_G2 [endoplasmic reticulum] → 4 D-mannose [endoplasmic reticulum] + KLMA_40070_GPI_G6_M9_misf_G3 [endoplasmic reticulum]. KLMA_40070_GPI_G6_M9_ERNG_FL_NG_Htm1p_Pdi1P complex ER demanosylation, no gene assigned.
- H2O[endoplasmic reticulum] + KLMA_40070_GPI_G6_M9_misf_G3 [endoplasmic reticulum] → 6-O-2-O-alpha-D-mannosyl-(1-2)-{alpha-D-mannosyl-2-O-((2-aminoethyl)phosphoryl)-(1-2)-alpha-D-mannosyl-(1-6)-2-O-((2-aminoethyl)phosphoryl)-alpha-D-mannosyl-(1-4)-alpha-D-glucosaminyl}-O-inositol-P-ceramide C (C26) [endoplasmic reticulum] + KLMA_40070_GPI_G6_M9_misf_G4 [endoplasmic reticulum]. KLMA 40070 GPI G6 M9 GPImisfoldII, no gene assigned.
- 6-O-2-O-alpha-D-mannosyl-(1-2)-{alpha-D-mannosyl-2-O-((2-aminoethyl)phosphoryl)-(1-2)-alpha-D-mannosyl-(1-6)-2-O-((2-aminoethyl)phosphoryl)-alpha-D-mannosyl-(1-4)-alpha-D-glucosaminyl}-O-inositol-P-ceramide C (C26) [endoplasmic reticulum] + KLMA_80362 [endoplasmic reticulum] → H2O[endoplasmic reticulum] + KLMA_80362_GPI_G6 [endoplasmic reticulum]. KLMA_80362_GPI_GPI transfer using sugar and lipid dispatched from misfolded GPI protein_GPIR_complex, no gene assigned.
- 6 H2O[endoplasmic reticulum] + 6 ATP [endoplasmic reticulum] + KLMA_80362_GPI_G6 [endoplasmic reticulum] → 6 H+[endoplasmic reticulum] + 6 phosphate [endoplasmic reticulum] + 6 ADP [endoplasmic reticulum] + KLMA_80362_GPI_G6_misf [endoplasmic reticulum]. KLMA 80362 GPI G6 ERAD misfold sec Kar2p complex, no gene assigned.
- H2O[endoplasmic reticulum] + GTP [endoplasmic reticulum] + KLMA_80362_GPI_G6 [endoplasmic reticulum] → H+[endoplasmic reticulum] + GDP [endoplasmic reticulum] + phosphate [endoplasmic reticulum] + KLMA_80362_GPI_G6_GPI_G1_COP [endoplasmic reticulum]. KLMA_80362_GPI_G6_COPII_GPI_ERGL1C_sec_Sec12p_Sar1p_Sec23p_Sec24p_Emp24p_Erp1p_Erp2p_Erv25p_Bos1p_Bet1p_complex Pre budding complex forming for GPI-anchored proteins, no gene assigned.
- KLMA_80362_GPI_G6_GPI_G1_COP [endoplasmic reticulum] → KLMA 80362 GPI G6 GPI G2 COP [cytoplasm]. KLMA_80362_GPI_G6_COPII_GPI_ERGLB_Sec13p_Sec31p_Sec16p_Sed4p_Sec5p_Sec17p COPII formation, no gene assigned.
- H2O [cytoplasm] + GTP [cytoplasm] + KLMA 80362 GPI G6 GPI G2 COP [cytoplasm] → H+ [cytoplasm] + phosphate [cytoplasm] + GDP [cytoplasm] + KLMA 80362 GPI G6[Golgi] [Golgi]. KLMA_80362_GPI_G6_COPII_GPI_ERGLB_Ypt1p_Uso1p_bug1p_Bet3p_Bet5p_Trs20p_Trs23p_Trs31p_Trs33p COPII fusion, no gene assigned.
- 120 H2O[endoplasmic reticulum] + 120 ATP [endoplasmic reticulum] + KLMA_40070_GPI_G6_M9_misf2 [endoplasmic reticulum] → 120 H+[endoplasmic reticulum] + 120 phosphate [endoplasmic reticulum] + 120 ADP [endoplasmic reticulum] + KLMA_40070_GPI_G6_M9_misfolding_acc [endoplasmic reticulum]. KLMA 40070 GPI G6 M9 cycle accumulation sec acc kar2p complex, no gene assigned.
- 4 H2O[endoplasmic reticulum] + KLMA_40084_G3M9 [endoplasmic reticulum] → 4 D-glucose[endoplasmic reticulum] + KLMA_40084_G2M9 [endoplasmic reticulum]. KLMA_40084_ERNG_FLI_NG_Cwh41p_complex ER Glycan trimming I, no gene assigned.
- 4 H2O[endoplasmic reticulum] + KLMA_40084_G2M9 [endoplasmic reticulum] → 4 D-glucose[endoplasmic reticulum] + KLMA_40084_G1M9 [endoplasmic reticulum]. KLMA_40084_ERNG_FLII_NG_Rot2p_complex ER Glycan trimming II, no gene assigned.
- 4 H2O[endoplasmic reticulum] + KLMA_40084_G1M9 [endoplasmic reticulum] → 4 D-glucose[endoplasmic reticulum] + KLMA_40084_M9 [endoplasmic reticulum]. KLMA_40084_ERNG_FLIII_NG_Rot2p_complex ER Glycan trimming III, no gene assigned.
- 4 H2O[endoplasmic reticulum] + KLMA_40084_M9 [endoplasmic reticulum] → 4 D-mannose [endoplasmic reticulum] + KLMA_40084_M8 [endoplasmic reticulum]. KLMA_40084_ERNG_FLIV_NG_Mns1p_complex ER demanosylation I, no gene assigned.
- H2O[endoplasmic reticulum] + GTP [endoplasmic reticulum] + KLMA_40084_M8 [endoplasmic reticulum] → H+[endoplasmic reticulum] + GDP [endoplasmic reticulum] + phosphate [endoplasmic reticulum] + KLMA_40084_M8_COP_coated [endoplasmic reticulum]. KLMA_40084_M8_COPII_TransM_ERGL1B_sec_Sec12p_Sar1p_Sec23p_Sec24p_Bet1p_Bos1p_complex Pre budding complex forming for soluble proteins, no gene assigned.
- KLMA_40084_M8_COP_coated [endoplasmic reticulum] → KLMA 40084 M8 COP coated [cytoplasm]. KLMA_40084_M8_COPII_common_ERGLA_Sec12p_Sar1p_Sec23p_Sec24p_Erv29p COPII formation, no gene assigned.
- H2O [cytoplasm] + GTP [cytoplasm] + KLMA 40084 M8 COP coated [cytoplasm] → H+ [cytoplasm] + phosphate [cytoplasm] + GDP [cytoplasm] + KLMA 40084 M8[Golgi] [Golgi]. KLMA_40084_M8_COPII_common_ERGLA_Ypt1p_Uso1p_bug1p_Bet3p_Bet5p_Trs20p_Trs23p_Trs31p_Trs33p COPII fusion, no gene assigned.
- 14 H2O[endoplasmic reticulum] + 14 ATP [endoplasmic reticulum] + KLMA_40084_M9 [endoplasmic reticulum] → 14 H+[endoplasmic reticulum] + 14 phosphate [endoplasmic reticulum] + 14 ADP [endoplasmic reticulum] + KLMA_40084_M9_misf [endoplasmic reticulum]. KLMA 40084 M9 ERAD misfold sec Kar2p complex, no gene assigned.
- 4 H2O[endoplasmic reticulum] + KLMA_40084_M9_misf_G1 [endoplasmic reticulum] → 4 D-mannose [endoplasmic reticulum] + KLMA_40084_M9_misf_G2 [endoplasmic reticulum]. KLMA_40084_M9_ER demanosylation_s_ERAD3A_sec_Mns1p_complex, no gene assigned.
- 4 H2O[endoplasmic reticulum] + KLMA_40084_M9_misf_G2 [endoplasmic reticulum] → 4 D-mannose [endoplasmic reticulum] + KLMA_40084_M9_misf_G3 [endoplasmic reticulum]. KLMA_40084_M9_ERNG_FL_NG_Htm1p_Pdi1P complex ER demanosylation, no gene assigned.
- 140 H2O[endoplasmic reticulum] + 140 ATP [endoplasmic reticulum] + KLMA_40084_M9_misf2 [endoplasmic reticulum] → 140 H+[endoplasmic reticulum] + 140 phosphate [endoplasmic reticulum] + 140 ADP [endoplasmic reticulum] + KLMA_40084_M9_misfolding_acc [endoplasmic reticulum]. KLMA 40084 M9 cycle accumulation sec acc kar2p complex, no gene assigned.
- H2O[endoplasmic reticulum] + KLMA_40087_OG_M1_G3M9 [endoplasmic reticulum] → D-glucose[endoplasmic reticulum] + KLMA_40087_OG_M1_G2M9 [endoplasmic reticulum]. KLMA_40087_OG_M1_ERNG_FLI_NG_Cwh41p_complex ER Glycan trimming I, no gene assigned.
- H2O[endoplasmic reticulum] + KLMA_40087_OG_M1_G2M9 [endoplasmic reticulum] → D-glucose[endoplasmic reticulum] + KLMA_40087_OG_M1_G1M9 [endoplasmic reticulum]. KLMA_40087_OG_M1_ERNG_FLII_NG_Rot2p_complex ER Glycan trimming II, no gene assigned.
- H2O[endoplasmic reticulum] + KLMA_40087_OG_M1_G1M9 [endoplasmic reticulum] → D-glucose[endoplasmic reticulum] + KLMA_40087_OG_M1_M9 [endoplasmic reticulum]. KLMA_40087_OG_M1_ERNG_FLIII_NG_Rot2p_complex ER Glycan trimming III, no gene assigned.
- H2O[endoplasmic reticulum] + KLMA_40087_OG_M1_M9 [endoplasmic reticulum] → D-mannose [endoplasmic reticulum] + KLMA_40087_OG_M1_M8 [endoplasmic reticulum]. KLMA_40087_OG_M1_ERNG_FLIV_NG_Mns1p_complex ER demanosylation I, no gene assigned.
- H2O[endoplasmic reticulum] + GTP [endoplasmic reticulum] + KLMA_40087_OG_M1_M8 [endoplasmic reticulum] → H+[endoplasmic reticulum] + GDP [endoplasmic reticulum] + phosphate [endoplasmic reticulum] + KLMA_40087_OG_M1_M8_COP_coated [endoplasmic reticulum]. KLMA_40087_OG_M1_M8_COPII_TransM_ERGL1B_sec_Sec12p_Sar1p_Sec23p_Sec24p_Bet1p_Bos1p_complex Pre budding complex forming for soluble proteins, no gene assigned.
- KLMA_40087_OG_M1_M8_COP_coated [endoplasmic reticulum] → KLMA 40087 OG M1 M8 COP coated [cytoplasm]. KLMA_40087_OG_M1_M8_COPII_common_ERGLA_Sec12p_Sar1p_Sec23p_Sec24p_Erv29p COPII formation, no gene assigned.
- H2O [cytoplasm] + GTP [cytoplasm] + KLMA 40087 OG M1 M8 COP coated [cytoplasm] → H+ [cytoplasm] + phosphate [cytoplasm] + GDP [cytoplasm] + KLMA 40087 OG M1 M8[Golgi] [Golgi]. KLMA_40087_OG_M1_M8_COPII_common_ERGLA_Ypt1p_Uso1p_bug1p_Bet3p_Bet5p_Trs20p_Trs23p_Trs31p_Trs33p COPII fusion, no gene assigned.
- 15 H2O[endoplasmic reticulum] + 15 ATP [endoplasmic reticulum] + KLMA_40087_OG_M1_M9 [endoplasmic reticulum] → 15 H+[endoplasmic reticulum] + 15 phosphate [endoplasmic reticulum] + 15 ADP [endoplasmic reticulum] + KLMA_40087_OG_M1_M9_misf [endoplasmic reticulum]. KLMA 40087 OG M1 M9 ERAD misfold sec Kar2p complex, no gene assigned.
- H2O[endoplasmic reticulum] + KLMA_40087_OG_M1_M9_misf_G1 [endoplasmic reticulum] → D-mannose [endoplasmic reticulum] + KLMA_40087_OG_M1_M9_misf_G2 [endoplasmic reticulum]. KLMA_40087_OG_M1_M9_ER demanosylation_s_ERAD3A_sec_Mns1p_complex, no gene assigned.
- H2O[endoplasmic reticulum] + KLMA_40087_OG_M1_M9_misf_G2 [endoplasmic reticulum] → D-mannose [endoplasmic reticulum] + KLMA_40087_OG_M1_M9_misf_G3 [endoplasmic reticulum]. KLMA_40087_OG_M1_M9_ERNG_FL_NG_Htm1p_Pdi1P complex ER demanosylation, no gene assigned.
- 150 H2O[endoplasmic reticulum] + 150 ATP [endoplasmic reticulum] + KLMA_40087_OG_M1_M9_misf2 [endoplasmic reticulum] → 150 H+[endoplasmic reticulum] + 150 phosphate [endoplasmic reticulum] + 150 ADP [endoplasmic reticulum] + KLMA_40087_OG_M1_M9_misfolding_acc [endoplasmic reticulum]. KLMA 40087 OG M1 M9 cycle accumulation sec acc kar2p complex, no gene assigned.
- 14 H2O[endoplasmic reticulum] + 14 ATP [endoplasmic reticulum] + KLMA_40096 [endoplasmic reticulum] → 14 H+[endoplasmic reticulum] + 14 phosphate [endoplasmic reticulum] + 14 ADP [endoplasmic reticulum] + KLMA_40096_misf [endoplasmic reticulum]. KLMA 40096 ERAD misfold sec Kar2p complex, no gene assigned.
- 140 H2O[endoplasmic reticulum] + 140 ATP [endoplasmic reticulum] + KLMA_40096_misf2 [endoplasmic reticulum] → 140 H+[endoplasmic reticulum] + 140 phosphate [endoplasmic reticulum] + 140 ADP [endoplasmic reticulum] + KLMA_40096_misfolding_acc [endoplasmic reticulum]. KLMA 40096 cycle accumulation sec acc kar2p complex, no gene assigned.
- H2O[endoplasmic reticulum] + GTP [endoplasmic reticulum] + KLMA_40096 [endoplasmic reticulum] → H+[endoplasmic reticulum] + GDP [endoplasmic reticulum] + phosphate [endoplasmic reticulum] + KLMA_40096_COP_coated [endoplasmic reticulum]. KLMA_40096_COPII_TransM_ERGL1B_sec_Sec12p_Sar1p_Sec23p_Sec24p_Bet1p_Bos1p_complex Pre budding complex forming for soluble proteins, no gene assigned.
- KLMA_40096_COP_coated [endoplasmic reticulum] → KLMA 40096 COP coated [cytoplasm]. KLMA_40096_COPII_common_ERGLA_Sec12p_Sar1p_Sec23p_Sec24p_Erv29p COPII formation, no gene assigned.
- H2O [cytoplasm] + GTP [cytoplasm] + KLMA 40096 COP coated [cytoplasm] → H+ [cytoplasm] + phosphate [cytoplasm] + GDP [cytoplasm] + KLMA_40096[Golgi] [Golgi]. KLMA_40096_COPII_common_ERGLA_Ypt1p_Uso1p_bug1p_Bet3p_Bet5p_Trs20p_Trs23p_Trs31p_Trs33p COPII fusion, no gene assigned.
- 22 H2O[endoplasmic reticulum] + 22 ATP [endoplasmic reticulum] + KLMA_40103 [endoplasmic reticulum] → 22 H+[endoplasmic reticulum] + 22 phosphate [endoplasmic reticulum] + 22 ADP [endoplasmic reticulum] + KLMA_40103_misf [endoplasmic reticulum]. KLMA 40103 ERAD misfold sec Kar2p complex, no gene assigned.
- 220 H2O[endoplasmic reticulum] + 220 ATP [endoplasmic reticulum] + KLMA_40103_misf2 [endoplasmic reticulum] → 220 H+[endoplasmic reticulum] + 220 phosphate [endoplasmic reticulum] + 220 ADP [endoplasmic reticulum] + KLMA_40103_misfolding_acc [endoplasmic reticulum]. KLMA 40103 cycle accumulation sec acc kar2p complex, no gene assigned.
- H2O[endoplasmic reticulum] + GTP [endoplasmic reticulum] + KLMA_40103 [endoplasmic reticulum] → H+[endoplasmic reticulum] + GDP [endoplasmic reticulum] + phosphate [endoplasmic reticulum] + KLMA_40103_COP_coated [endoplasmic reticulum]. KLMA_40103_COPII_TransM_ERGL1B_sec_Sec12p_Sar1p_Sec23p_Sec24p_Bet1p_Bos1p_complex Pre budding complex forming for soluble proteins, no gene assigned.
- KLMA_40103_COP_coated [endoplasmic reticulum] → KLMA 40103 COP coated [cytoplasm]. KLMA_40103_COPII_common_ERGLA_Sec12p_Sar1p_Sec23p_Sec24p_Erv29p COPII formation, no gene assigned.
- H2O [cytoplasm] + GTP [cytoplasm] + KLMA 40103 COP coated [cytoplasm] → H+ [cytoplasm] + phosphate [cytoplasm] + GDP [cytoplasm] + KLMA_40103[Golgi] [Golgi]. KLMA_40103_COPII_common_ERGLA_Ypt1p_Uso1p_bug1p_Bet3p_Bet5p_Trs20p_Trs23p_Trs31p_Trs33p COPII fusion, no gene assigned.
- 10 H2O[endoplasmic reticulum] + 10 ATP [endoplasmic reticulum] + KLMA_40111 [endoplasmic reticulum] → 10 H+[endoplasmic reticulum] + 10 phosphate [endoplasmic reticulum] + 10 ADP [endoplasmic reticulum] + KLMA_40111_misf [endoplasmic reticulum]. KLMA 40111 ERAD misfold sec Kar2p complex, no gene assigned.
- 100 H2O[endoplasmic reticulum] + 100 ATP [endoplasmic reticulum] + KLMA_40111_misf2 [endoplasmic reticulum] → 100 H+[endoplasmic reticulum] + 100 phosphate [endoplasmic reticulum] + 100 ADP [endoplasmic reticulum] + KLMA_40111_misfolding_acc [endoplasmic reticulum]. KLMA 40111 cycle accumulation sec acc kar2p complex, no gene assigned.
- H2O[endoplasmic reticulum] + GTP [endoplasmic reticulum] + KLMA_40111 [endoplasmic reticulum] → H+[endoplasmic reticulum] + GDP [endoplasmic reticulum] + phosphate [endoplasmic reticulum] + KLMA_40111_COP_coated [endoplasmic reticulum]. KLMA_40111_COPII_TransM_ERGL1B_sec_Sec12p_Sar1p_Sec23p_Sec24p_Bet1p_Bos1p_complex Pre budding complex forming for soluble proteins, no gene assigned.
- KLMA_40111_COP_coated [endoplasmic reticulum] → KLMA 40111 COP coated [cytoplasm]. KLMA_40111_COPII_common_ERGLA_Sec12p_Sar1p_Sec23p_Sec24p_Erv29p COPII formation, no gene assigned.
- H2O [cytoplasm] + GTP [cytoplasm] + KLMA 40111 COP coated [cytoplasm] → H+ [cytoplasm] + phosphate [cytoplasm] + GDP [cytoplasm] + KLMA_40111[Golgi] [Golgi]. KLMA_40111_COPII_common_ERGLA_Ypt1p_Uso1p_bug1p_Bet3p_Bet5p_Trs20p_Trs23p_Trs31p_Trs33p COPII fusion, no gene assigned.
- 16 H2O[endoplasmic reticulum] + 16 ATP [endoplasmic reticulum] + KLMA_40123 [endoplasmic reticulum] → 16 H+[endoplasmic reticulum] + 16 phosphate [endoplasmic reticulum] + 16 ADP [endoplasmic reticulum] + KLMA_40123_misf [endoplasmic reticulum]. KLMA 40123 ERAD misfold sec Kar2p complex, no gene assigned.
- 160 H2O[endoplasmic reticulum] + 160 ATP [endoplasmic reticulum] + KLMA_40123_misf2 [endoplasmic reticulum] → 160 H+[endoplasmic reticulum] + 160 phosphate [endoplasmic reticulum] + 160 ADP [endoplasmic reticulum] + KLMA_40123_misfolding_acc [endoplasmic reticulum]. KLMA 40123 cycle accumulation sec acc kar2p complex, no gene assigned.
- H2O[endoplasmic reticulum] + GTP [endoplasmic reticulum] + KLMA_40123 [endoplasmic reticulum] → H+[endoplasmic reticulum] + GDP [endoplasmic reticulum] + phosphate [endoplasmic reticulum] + KLMA_40123_COP_coated [endoplasmic reticulum]. KLMA_40123_COPII_TransM_ERGL1B_sec_Sec12p_Sar1p_Sec23p_Sec24p_Bet1p_Bos1p_complex Pre budding complex forming for soluble proteins, no gene assigned.
- KLMA_40123_COP_coated [endoplasmic reticulum] → KLMA 40123 COP coated [cytoplasm]. KLMA_40123_COPII_common_ERGLA_Sec12p_Sar1p_Sec23p_Sec24p_Erv29p COPII formation, no gene assigned.
- H2O [cytoplasm] + GTP [cytoplasm] + KLMA 40123 COP coated [cytoplasm] → H+ [cytoplasm] + phosphate [cytoplasm] + GDP [cytoplasm] + KLMA_40123[Golgi] [Golgi]. KLMA_40123_COPII_common_ERGLA_Ypt1p_Uso1p_bug1p_Bet3p_Bet5p_Trs20p_Trs23p_Trs31p_Trs33p COPII fusion, no gene assigned.